One subsystem of Path2Models BMID000000142131, a genome-scale metabolic model of Spirochaeta thermophila (strain ATCC 700085 / DSM 6578 / Z-1203): 21 reactions and 18 genes.
The model assigns no subsystems; reactions are grouped by the KEGG pathway of their KEGG reaction, so a group may be only a fragment of its pathway. Arrows are two-way because the pipeline did not curate directions.

1. oxalosuccinate carboxy-lyase (2-oxoglutarate-forming), EC 1.1.1.41, 1.1.1.42, 4.1.1.-
   H(+) + oxalatosuccinate(3-) ⇌ CO(2) + 2-oxoglutarate  (intracellular)
   Genes: Spith_1886

2. Isocitrate:NAD+ oxidoreductase (decarboxylating), EC 1.1.1.286, 1.1.1.41
   NAD(+) + isocitrate(3-) ⇌ NADH(2-) + CO(2) + 2-oxoglutarate  (intracellular)
   Genes: Spith_1886

3. 2-oxoglutarate:ferredoxin oxidoreductase (decarboxylating), EC 1.2.7.3
   2 H(+) + CO(2) + 2 reduced ferredoxin + succinyl-CoA(5-) ⇌ CoA + 2 oxidized ferredoxin + 2-oxoglutarate  (intracellular)
   Genes: Spith_0736

4. R00621, EC 1.2.4.2
   2 H(+) + 2-oxoglutarate + Thiamine diphosphate ⇌ CO(2) + 3-Carboxy-1-hydroxypropyl-ThPP  (intracellular)
   Genes: Spith_0736

5. R03316, EC 1.2.4.2
   [Dihydrolipoyllysine-residue succinyltransferase] S-succinyldihydrolipoyllysine + Thiamine diphosphate ⇌ 3-Carboxy-1-hydroxypropyl-ThPP + Enzyme N6-(lipoyl)lysine  (intracellular)
   Genes: Spith_0736

6. R03270, EC 1.2.4.1
   H(+) + [Dihydrolipoyllysine-residue acetyltransferase] S-acetyldihydrolipoyllysine + Thiamine diphosphate ⇌ 2-Hydroxyethyl-ThPP + Enzyme N6-(lipoyl)lysine  (intracellular)
   Genes: Spith_2009 or Spith_2010 or Spith_0736 or Spith_1347 or Spith_2008

7. pyruvate:thiamin diphosphate acetaldehydetransferase (decarboxylating), EC 1.2.4.1, 2.2.1.6, 4.1.1.1
   H(+) + H(+) + pyruvate + Thiamine diphosphate ⇌ CO(2) + 2-Hydroxyethyl-ThPP  (intracellular)
   Genes: Spith_2009 or Spith_2010 or Spith_1789 or Spith_1790 or Spith_0736 or Spith_1347 or Spith_2008

8. GTP:oxaloacetate carboxy-lyase (adding GTP;phosphoenolpyruvate-forming), EC 4.1.1.32
   H(+) + oxaloacetate + GTP ⇌ CO(2) + GDP(2-) + phosphoenolpyruvate  (intracellular)
   Genes: Spith_2203

9. ITP:oxaloacetate carboxy-lyase (adding ITP; phosphoenolpyruvate-forming), EC 4.1.1.32, 4.1.1.49
   H(+) + CO(2) + phosphoenolpyruvate + IDP ⇌ ITP(3-) + oxaloacetate  (intracellular)
   Genes: Spith_2203

10. acetyl-CoA:oxaloacetate C-acetyltransferase (thioester-hydrolysing), EC 2.3.3.1, 2.3.3.3, 4.1.3.7
   H2O + acetyl-CoA(4-) + oxaloacetate ⇌ H(+) + CoA + citrate  (intracellular)
   Genes: Spith_1196

11. citrate hydro-lyase (cis-aconitate-forming), EC 4.2.1.3, 4.2.1.4
   H2O + cis-aconitate(3-) ⇌ citrate  (intracellular)
   Genes: Spith_2116

12. acetyl-CoA:oxaloacetate C-acetyltransferase [(pro-S)-carboxymethyl-forming, ADP-phosphorylating], EC 2.3.3.8, 4.1.3.6
   CoA + citrate + ATP ⇌ acetyl-CoA(4-) + oxaloacetate + ADP + phosphate  (intracellular)
   Genes: Spith_1196

13. acetyl-CoA:enzyme N6-(dihydrolipoyl)lysine S-acetyltransferase, EC 2.3.1.12
   dihydrolipoylprotein + acetyl-CoA(4-) ⇌ CoA + [Dihydrolipoyllysine-residue acetyltransferase] S-acetyldihydrolipoyllysine  (intracellular)
   Genes: Spith_1347 or Spith_2008 or Spith_0736 or Spith_2009 or Spith_2010

14. pyruvate:ferredoxin 2-oxidoreductase (CoA-acetylating), EC 1.2.7.-, 1.2.7.1
   H(+) + CO(2) + reduced ferredoxin + acetyl-CoA(4-) ⇌ CoA + oxidized ferredoxin + pyruvate  (intracellular)
   Genes: Spith_0736 or Spith_1347 or Spith_2008 or Spith_2009 or Spith_2010 or Spith_1722

15. Pyruvate:carbon-dioxide ligase (ADP-forming), EC 6.4.1.1
   pyruvate + ATP + bicarbonate ⇌ H(+) + oxaloacetate + ADP + phosphate  (intracellular)
   Genes: Spith_2200 or Spith_2199 or Spith_2201

16. ATP:oxaloacetate carboxy-lyase (transphosphorylating;phosphoenolpyruvate-forming), EC 4.1.1.49
   CO(2) + ADP + phosphoenolpyruvate ⇌ ATP + oxaloacetate  (intracellular)
   Genes: Spith_2203

17. enzyme N6-(dihydrolipoyl)lysine:NAD+ oxidoreductase, EC 1.8.1.4
   H(+) + NADH(2-) + Enzyme N6-(lipoyl)lysine ⇌ dihydrolipoylprotein + NAD(+)  (intracellular)
   Genes: Spith_0736 or Spith_1346 or Spith_2022 or Spith_1347 or Spith_2008 or Spith_2009 or Spith_2010

18. succinyl-CoA:enzyme N6-(dihydrolipoyl)lysine S-succinyltransferase, EC 2.3.1.61
   dihydrolipoylprotein + succinyl-CoA(5-) ⇌ CoA + [Dihydrolipoyllysine-residue succinyltransferase] S-succinyldihydrolipoyllysine  (intracellular)
   Genes: Spith_0736

19. Isocitrate:NADP+ oxidoreductase, EC 1.1.1.42
   H(+) + oxalatosuccinate(3-) + NADPH ⇌ NADP(+) + isocitrate(3-)  (intracellular)
   Genes: Spith_1886

20. isocitrate hydro-lyase (cis-aconitate-forming), EC 4.2.1.3
   H2O + cis-aconitate(3-) ⇌ isocitrate(3-)  (intracellular)
   Genes: Spith_2116

21. (S)-malate hydro-lyase (fumarate-forming), EC 4.2.1.2
   H2O + fumarate(2-) ⇌ (S)-malate  (intracellular)
   Genes: Spith_2105

Genes: Spith_2009, Spith_2010, Spith_1789, Spith_1790, Spith_0736, Spith_1347, Spith_2008, Spith_1346, Spith_2022, Spith_2203, Spith_1886, Spith_2105, Spith_2116, Spith_1196, Spith_2200, Spith_2199, Spith_2201, Spith_1722

Subsystem: Citrate cycle (TCA cycle)